modelSbo (franciscozorrilla/Chalmers-iGEM2018): Phagosome
Organism: an organism or community that the file does not name
18 reactions and 17 genes.

- 1-phosphatidyl-1D-myo-inositol (1-16:0, 2-16:1) + ATP → H+ + ADP + 1-phosphatidyl-1D-myo-inositol 3-phosphate (1-16:0, 2-16:1) in the vacuolar membrane. phosphatidylinositol 3-kinase (1-16:0, 2-16:1), vacuolar membrane (EC 2.7.1.137, 2.7.11.1), encoded by KQC45509.1 and KQC42336.1. Included by getModelFromHomology
- ATP + 1-phosphatidyl-1D-myo-inositol 3-phosphate (1-16:0, 2-16:1) → H+ + ADP + 1-phosphatidyl-1D-myo-inositol 3,5-bisphosphate (1-16:0, 2-16:1) in the vacuolar membrane. PI 3-P 5-kinase (1-16:0, 2-16:1), vacuolar membrane (EC 2.7.1.150), encoded by KQC44139.1. Included by getModelFromHomology
- ATP + 1-phosphatidyl-1D-myo-inositol (1-16:1, 2-16:1) → H+ + ADP + 1-phosphatidyl-1D-myo-inositol 3-phosphate (1-16:1, 2-16:1) in the vacuolar membrane. phosphatidylinositol 3-kinase (1-16:1, 2-16:1), vacuolar membrane (EC 2.7.1.137, 2.7.11.1), encoded by KQC45509.1 and KQC42336.1. Included by getModelFromHomology
- ATP + 1-phosphatidyl-1D-myo-inositol 3-phosphate (1-16:1, 2-16:1) → H+ + ADP + 1-phosphatidyl-1D-myo-inositol 3,5-bisphosphate (1-16:1, 2-16:1) in the vacuolar membrane. PI 3-P 5-kinase (1-16:1, 2-16:1), vacuolar membrane (EC 2.7.1.150), encoded by KQC44139.1. Included by getModelFromHomology
- ATP + 1-phosphatidyl-1D-myo-inositol (1-18:0, 2-16:1) → H+ + ADP + 1-phosphatidyl-1D-myo-inositol 3-phosphate (1-18:0, 2-16:1) in the vacuolar membrane. phosphatidylinositol 3-kinase (1-18:0, 2-16:1), vacuolar membrane (EC 2.7.1.137, 2.7.11.1), encoded by KQC45509.1 and KQC42336.1. Included by getModelFromHomology
- ATP + 1-phosphatidyl-1D-myo-inositol 3-phosphate (1-18:0, 2-16:1) → H+ + ADP + 1-phosphatidyl-1D-myo-inositol 3,5-bisphosphate (1-18:0, 2-16:1) in the vacuolar membrane. PI 3-P 5-kinase (1-18:0, 2-16:1), vacuolar membrane (EC 2.7.1.150), encoded by KQC44139.1. Included by getModelFromHomology
- ATP + 1-phosphatidyl-1D-myo-inositol (1-18:1, 2-16:1) → H+ + ADP + 1-phosphatidyl-1D-myo-inositol 3-phosphate (1-18:1, 2-16:1) in the vacuolar membrane. phosphatidylinositol 3-kinase (1-18:1, 2-16:1), vacuolar membrane (EC 2.7.1.137, 2.7.11.1), encoded by KQC45509.1 and KQC42336.1. Included by getModelFromHomology
- ATP + 1-phosphatidyl-1D-myo-inositol 3-phosphate (1-18:1, 2-16:1) → H+ + ADP + 1-phosphatidyl-1D-myo-inositol 3,5-bisphosphate (1-18:1, 2-16:1) in the vacuolar membrane. PI 3-P 5-kinase (1-18:1, 2-16:1), vacuolar membrane (EC 2.7.1.150), encoded by KQC44139.1. Included by getModelFromHomology
- ATP + 1-phosphatidyl-1D-myo-inositol (1-16:0, 2-18:1) → H+ + ADP + 1-phosphatidyl-1D-myo-inositol 3-phosphate (1-16:0, 2-18:1) in the vacuolar membrane. phosphatidylinositol 3-kinase (1-16:0, 2-18:1), vacuolar membrane (EC 2.7.1.137, 2.7.11.1), encoded by KQC45509.1 and KQC42336.1. Included by getModelFromHomology
- ATP + 1-phosphatidyl-1D-myo-inositol 3-phosphate (1-16:0, 2-18:1) → H+ + ADP + 1-phosphatidyl-1D-myo-inositol 3,5-bisphosphate (1-16:0, 2-18:1) in the vacuolar membrane. PI 3-P 5-kinase (1-16:0, 2-18:1), vacuolar membrane (EC 2.7.1.150), encoded by KQC44139.1. Included by getModelFromHomology
- ATP + 1-phosphatidyl-1D-myo-inositol (1-16:1, 2-18:1) → H+ + ADP + 1-phosphatidyl-1D-myo-inositol 3-phosphate (1-16:1, 2-18:1) in the vacuolar membrane. phosphatidylinositol 3-kinase (1-16:1, 2-18:1), vacuolar membrane (EC 2.7.1.137, 2.7.11.1), encoded by KQC45509.1 and KQC42336.1. Included by getModelFromHomology
- ATP + 1-phosphatidyl-1D-myo-inositol 3-phosphate (1-16:1, 2-18:1) → H+ + ADP + 1-phosphatidyl-1D-myo-inositol 3,5-bisphosphate (1-16:1, 2-18:1) in the vacuolar membrane. PI 3-P 5-kinase (1-16:1, 2-18:1), vacuolar membrane (EC 2.7.1.150), encoded by KQC44139.1. Included by getModelFromHomology
- ATP + 1-phosphatidyl-1D-myo-inositol (1-18:0, 2-18:1) → H+ + ADP + 1-phosphatidyl-1D-myo-inositol 3-phosphate (1-18:0, 2-18:1) in the vacuolar membrane. phosphatidylinositol 3-kinase (1-18:0, 2-18:1), vacuolar membrane (EC 2.7.1.137, 2.7.11.1), encoded by KQC45509.1 and KQC42336.1. Included by getModelFromHomology
- ATP + 1-phosphatidyl-1D-myo-inositol 3-phosphate (1-18:0, 2-18:1) → H+ + ADP + 1-phosphatidyl-1D-myo-inositol 3,5-bisphosphate (1-18:0, 2-18:1) in the vacuolar membrane. PI 3-P 5-kinase (1-18:0, 2-18:1), vacuolar membrane (EC 2.7.1.150), encoded by KQC44139.1. Included by getModelFromHomology
- ATP + 1-phosphatidyl-1D-myo-inositol (1-18:1, 2-18:1) → H+ + ADP + 1-phosphatidyl-1D-myo-inositol 3-phosphate (1-18:1, 2-18:1) in the vacuolar membrane. phosphatidylinositol 3-kinase (1-18:1, 2-18:1), vacuolar membrane (EC 2.7.1.137, 2.7.11.1), encoded by KQC45509.1 and KQC42336.1. Included by getModelFromHomology
- ATP + 1-phosphatidyl-1D-myo-inositol 3-phosphate (1-18:1, 2-18:1) → H+ + ADP + 1-phosphatidyl-1D-myo-inositol 3,5-bisphosphate (1-18:1, 2-18:1) in the vacuolar membrane. PI 3-P 5-kinase (1-18:1, 2-18:1), vacuolar membrane (EC 2.7.1.150), encoded by KQC44139.1. Included by getModelFromHomology
- ATP [cytoplasm] + H+ [cytoplasm] + H2O [cytoplasm] → ADP [cytoplasm] + 2 H+ [Golgi] + phosphate [cytoplasm]. V-ATPase, Golgi (EC 3.1.-.-, 3.6.3.14), encoded by (KQC45535.1 and KQC45130.1 and KQC40407.1) or (KQC44287.1 and KQC44268.1 and KQC43861.1 and KQC43547.1 and KQC43533.1 and KQC42704.1 and KQC42514.1 and KQC40902.1) or (KQC41814.1 and KQC40847.1 and KQC40407.1) or (KQC44287.1 and KQC40653.1). Included by getModelFromHomology
- ATP [cytoplasm] + H+ [cytoplasm] + H2O [cytoplasm] → ADP [cytoplasm] + 2 H+ [vacuole] + phosphate [cytoplasm]. V-ATPase, vacuole (EC 3.1.-.-, 3.6.3.14), encoded by (KQC45535.1 and KQC45130.1 and KQC40407.1) or (KQC44287.1 and KQC44268.1 and KQC43861.1 and KQC43547.1 and KQC43533.1 and KQC42704.1 and KQC42514.1 and KQC40902.1) or (KQC41814.1 and KQC40847.1 and KQC40407.1) or (KQC44287.1 and KQC40653.1). Included by getModelFromHomology

Genes: KQC45509.1, KQC42336.1, KQC44139.1, KQC45535.1, KQC45130.1, KQC40407.1, KQC44287.1, KQC44268.1, KQC43861.1, KQC43547.1, KQC43533.1, KQC42704.1, KQC42514.1, KQC40902.1, KQC41814.1, KQC40847.1, KQC40653.1